Glycolysis / Gluconeogenesis in Corynebacterium glutamicum ATCC 13032
Subsystem of iCW773_gpr (tibbdc/ecCGL1), a genome-scale metabolic model of Corynebacterium glutamicum ATCC 13032. It holds 18 reactions and 28 genes.
The model file names no subsystems; reactions are grouped by the subsystem or pathway that their identifiers have in BiGG, VMH, KEGG or MetaCyc, so a group may be only a fragment of its pathway.

1. hexokinase (D-glucose:ATP) (HEX1), EC 2.7.1.2
   ATP + D-Glucose -> ADP + D-Glucose 6-phosphate + H+  (cytosol)
   Genes: cg2399

2. glucose-6-phosphate isomerase (PGI), EC 5.3.1.9
   D-Glucose 6-phosphate <-> D-Fructose 6-phosphate  (cytosol)
   Genes: pgi [cg0973]

3. phosphofructokinase (PFK), EC 2.7.1.11
   ATP + D-Fructose 6-phosphate -> ADP + D-Fructose 1,6-bisphosphate + H+  (cytosol)
   Genes: cg1409

4. fructose-bisphosphate aldolase (FBA), EC 4.1.2.13
   D-Fructose 1,6-bisphosphate <-> Dihydroxyacetone phosphate + Glyceraldehyde 3-phosphate  (cytosol)
   Genes: fbaA [cg3068]

5. triose-phosphate isomerase (TPI), EC 5.3.1.1
   Dihydroxyacetone phosphate <-> Glyceraldehyde 3-phosphate  (cytosol)
   Genes: tpiA [cg1789]

6. glyceraldehyde-3-phosphate dehydrogenase (GAPD), EC 1.2.1.12
   Glyceraldehyde 3-phosphate + Nicotinamide adenine dinucleotide + Phosphate <-> 3-Phospho-D-glyceroyl phosphate + H+ + Nicotinamide adenine dinucleotide - reduced  (cytosol)
   Genes: cg1069 or gap [cg1791]

7. phosphoglycerate kinase (PGK), EC 2.7.2.3
   3-Phospho-D-glyceroyl phosphate + ADP <-> 3-Phospho-D-glycerate + ATP  (cytosol)
   Genes: pgk [cg1790]

8. phosphoglycerate mutase (PGM), EC 5.4.2.12
   3-Phospho-D-glycerate <-> D-Glycerate 2-phosphate  (cytosol)
   Genes: cg1204 or cg2455 or cg2581 or cg3506 or CGL_RS02055 [cg0482]

9. enolase (ENO), EC 4.2.1.11
   D-Glycerate 2-phosphate <-> H2O + Phosphoenolpyruvate  (cytosol)
   Genes: eno [cg1111]

10. pyruvate kinase (PYK), EC 2.7.1.40
   ADP + H+ + Phosphoenolpyruvate -> ATP + Pyruvate  (cytosol)
   Genes: pyk [cg2291] or cg3218

11. pyruvate dehydrogenase (PDH), EC 1.2.4.1
   Coenzyme A + Nicotinamide adenine dinucleotide + Pyruvate -> Acetyl-CoA + CO2 + Nicotinamide adenine dinucleotide - reduced  (cytosol)
   Genes: Cgl1129 and Cgl0366 and Cgl2207 and Cgl2248

12. phosphoenolpyruvate synthase (PPS), EC 2.7.9.2
   ATP + H2O + Pyruvate -> AMP + 2 H+ + Phosphoenolpyruvate + Phosphate  (cytosol)
   Genes: cg0642 and cg0645

13. fructose-bisphosphatase (FBP), EC 3.1.3.11
   D-Fructose 1,6-bisphosphate + H2O -> D-Fructose 6-phosphate + Phosphate  (cytosol)
   Genes: glpX [cg1157]

14. 1,4-alpha-glucan branching enzyme (glycogen -> bglycogen) (GLBRAN2), EC 2.4.1.18
   Glycogen -> branching glycogen  (cytosol)
   Genes: glgB [cg1381]

15. glycogen phosphorylase (GLCP2), EC 2.4.1.1
   branching glycogen + Phosphate -> D-Glucose 1-phosphate  (cytosol)
   Genes: cg1479 or cg2289

16. glucose-1-phosphate adenylyltransferase (GLGC), EC 2.7.7.27
   ATP + D-Glucose 1-phosphate + H+ -> ADPglucose + Diphosphate  (cytosol)
   Genes: cg1269

17. glycogen synthase (ADPGlc) (GLCS1), EC 2.4.1.21
   ADPglucose -> ADP + Glycogen + H+  (cytosol)
   Genes: cg1268

18. glycogen phosphorylase (GLCP), EC 2.4.1.1
   Glycogen + Phosphate -> D-Glucose 1-phosphate  (cytosol)
   Genes: cg1479 or cg2289